Terpenoid backbone biosynthesis - Alteromonas sp. RKMC-009
KEGG pathway alr00900
Organism: Alteromonas sp. RKMC-009 (Prokaryotes > Bacteria > other Gammaproteobacteria > Alteromonas)
The steps and any description are KEGG's general ones. This genome's genes are matched to them by orthology.
Class: Metabolism > Metabolism of terpenoids and polyketides

Terpenoids, also known as isoprenoids, are a large class of natural products consisting of isoprene (C5) units. There are two biosynthetic pathways, the mevalonate pathway and the non-mevalonate pathway or the MEP/DOXP pathway, for the terpenoid building blocks: isopentenyl diphosphate (IPP) and dimethylallyl diphosphate (DMAPP). The action of prenyltransferases then generates higher-order building blocks: geranyl diphosphate (GPP), farsenyl diphosphate (FPP), and geranylgeranyl diphosphate (GGPP), which are the precursors of monoterpenoids (C10), sesquiterpenoids (C15), and diterpenoids (C20), respectively. Condensation of these building blocks gives rise to the precursors of sterols (C30) and carotenoids (C40). The MEP/DOXP pathway is absent in higher animals and fungi, but in green plants the MEP/DOXP and mevalonate pathways co-exist in separate cellular compartments. The MEP/DOXP pathway, operating in the plastids, is responsible for the formation of essential oil monoterpenes and linalyl acetate, some sesquiterpenes, diterpenes, and carotenoids and phytol. The mevalonate pathway, operating in the cytosol, gives rise to triterpenes, sterols, and most sesquiterpenes.

C5 isoprenoid biosynthesis, non-mevalonate pathway (module M00096, partly present)
1) D-Glyceraldehyde 3-phosphate + Pyruvate <=> 1-Deoxy-D-xylulose 5-phosphate. Pyruvate + D-Glyceraldehyde 3-phosphate <=> 1-Deoxy-D-xylulose 5-phosphate + CO2 (R05636, EC 2.2.1.7). Catalysed by 1-deoxy-D-xylulose-5-phosphate synthase: DS731_14130.
2) 1-Deoxy-D-xylulose 5-phosphate => 2-C-Methyl-D-erythritol 4-phosphate. 2-C-Methyl-D-erythritol 4-phosphate + NADP+ <=> 1-Deoxy-D-xylulose 5-phosphate + NADPH + H+ (R05688, EC 1.1.1.267). Catalysed by 1-deoxy-D-xylulose-5-phosphate reductoisomerase: DS731_06140.
3) 2-C-Methyl-D-erythritol 4-phosphate => 4-(Cytidine 5'-diphospho)-2-C-methyl-D-erythritol. 2-C-Methyl-D-erythritol 4-phosphate + CTP <=> 4-(Cytidine 5'-diphospho)-2-C-methyl-D-erythritol + Diphosphate (R05633, EC 2.7.7.60). Catalysed by 2-C-methyl-D-erythritol 4-phosphate cytidylyltransferase: ispD (DS731_03395).
4) 4-(Cytidine 5'-diphospho)-2-C-methyl-D-erythritol => 2-Phospho-4-(cytidine 5'-diphospho)-2-C-methyl-D-erythritol. 4-(Cytidine 5'-diphospho)-2-C-methyl-D-erythritol + ATP <=> 2-Phospho-4-(cytidine 5'-diphospho)-2-C-methyl-D-erythritol + ADP (R05634, EC 2.7.1.148). Catalysed by 4-diphosphocytidyl-2-C-methyl-D-erythritol kinase: ispE (DS731_13195).
5) 2-Phospho-4-(cytidine 5'-diphospho)-2-C-methyl-D-erythritol => 2-C-Methyl-D-erythritol 2,4-cyclodiphosphate. 2-Phospho-4-(cytidine 5'-diphospho)-2-C-methyl-D-erythritol <=> 2-C-Methyl-D-erythritol 2,4-cyclodiphosphate + CMP (R05637, EC 4.6.1.12). Catalysed by 2-C-methyl-D-erythritol 2,4-cyclodiphosphate synthase: ispF (DS731_03390).
6) 2-C-Methyl-D-erythritol 2,4-cyclodiphosphate => 1-Hydroxy-2-methyl-2-butenyl 4-diphosphate. 2-C-Methyl-D-erythritol 2,4-cyclodiphosphate + 2 Reduced ferredoxin <=> 1-Hydroxy-2-methyl-2-butenyl 4-diphosphate + H2O + 2 Oxidized ferredoxin (R08689, EC 1.17.7.1). Catalysed by (E)-4-hydroxy-3-methylbut-2-enyl-diphosphate synthase: ispG (DS731_14625). Alternatively: 1-Hydroxy-2-methyl-2-butenyl 4-diphosphate + H2O + Oxidized flavodoxin <=> 2-C-Methyl-D-erythritol 2,4-cyclodiphosphate + Reduced flavodoxin (R10859, EC 1.17.7.3). Catalysed by (E)-4-hydroxy-3-methylbut-2-enyl-diphosphate synthase: ispG.
7) 1-Hydroxy-2-methyl-2-butenyl 4-diphosphate => Isopentenyl diphosphate. 1-Hydroxy-2-methyl-2-butenyl 4-diphosphate + 2 Reduced ferredoxin + 2 H+ <=> Isopentenyl diphosphate + 2 Oxidized ferredoxin + H2O (R05884, EC 1.17.7.4). Catalysed by 4-hydroxy-3-methylbut-2-en-1-yl diphosphate reductase: ispH (DS731_14355).
8) Isopentenyl diphosphate <=> Dimethylallyl diphosphate. Reaction R01123. No gene is listed for this step.

C10-C20 isoprenoid biosynthesis, bacteria (module M00364, partly present)
1) Dimethylallyl diphosphate + Isopentenyl diphosphate => Geranyl diphosphate. Dimethylallyl diphosphate + Isopentenyl diphosphate <=> Diphosphate + Geranyl diphosphate (R01658, EC 2.5.1.1). Catalysed by farnesyl diphosphate synthase: DS731_14125.
2) Geranyl diphosphate + Isopentenyl diphosphate => trans,trans-Farnesyl diphosphate. Geranyl diphosphate + Isopentenyl diphosphate <=> Diphosphate + trans,trans-Farnesyl diphosphate (R02003, EC 2.5.1.10). Catalysed by farnesyl diphosphate synthase: DS731_14125.
3) trans,trans-Farnesyl diphosphate + Isopentenyl diphosphate => Geranylgeranyl diphosphate. Reaction R02061. No gene is listed for this step.

Further reactions
  Acetyl-CoA <=> Acetoacetyl-CoA. 2 Acetyl-CoA <=> CoA + Acetoacetyl-CoA (R00238, EC 2.3.1.9). Catalysed by acetyl-CoA C-acetyltransferase: DS731_12150.
  (S)-3-Hydroxy-3-methylglutaryl-CoA => (R)-Mevalonate. (R)-Mevalonate + CoA + 2 NADP+ <=> (S)-3-Hydroxy-3-methylglutaryl-CoA + 2 NADPH + 2 H+ (R02082, EC 1.1.1.34). Catalysed by hydroxymethylglutaryl-CoA reductase (NADPH): DS731_03105.
  trans-Anhydromevalonate 5-phosphate => Isopentenyl phosphate. trans-Anhydromevalonate 5-phosphate <=> Isopentenyl phosphate + CO2 (R12895, EC 4.1.1.126). Catalysed by flavin prenyltransferase: DS731_02225.
  1-Hydroxy-2-methyl-2-butenyl 4-diphosphate => Dimethylallyl diphosphate. Dimethylallyl diphosphate + 2 Oxidized ferredoxin + H2O <=> 1-Hydroxy-2-methyl-2-butenyl 4-diphosphate + 2 Reduced ferredoxin + 2 H+ (R08210, EC 1.17.7.4). Catalysed by 4-hydroxy-3-methylbut-2-en-1-yl diphosphate reductase: ispH.
  trans,trans-Farnesyl diphosphate => di-trans,poly-cis-Undecaprenyl diphosphate. trans,trans-Farnesyl diphosphate + 8 Isopentenyl diphosphate <=> di-trans,poly-cis-Undecaprenyl diphosphate + 8 Diphosphate (R06447, EC 2.5.1.31). Catalysed by undecaprenyl diphosphate synthase: uppS (DS731_06130).
  trans,trans-Farnesyl diphosphate => all-trans-Octaprenyl diphosphate. trans,trans-Farnesyl diphosphate + 5 Isopentenyl diphosphate <=> all-trans-Octaprenyl diphosphate + 5 Diphosphate (R09248, EC 2.5.1.90). Catalysed by octaprenyl-diphosphate synthase: ispB (DS731_03335).
